# Cardiolipin Biosynthesis CL(16:1(9Z)/16:1(9Z)/20:5(5Z,8Z,11Z,14Z,17Z)/22:5(4Z,7Z,10Z,13Z,16Z)) (SMP0209823)

Organism: Homo sapiens
Category: Metabolite Pathway / Metabolic

## Summary
Cardiolipin (CL) is an important component of the inner mitochondrial membrane where it constitutes about 20% of the total lipid composition. It is essential for the optimal function of numerous enzymes that are involved in mitochondrial energy metabolism (Wikipedia). Cardiolipin biosynthesis occurs mainly in the mitochondria, but there also exists an alternative synthesis route for CDP-diacylglycerol that takes place in the endoplasmic reticulum. This second route may supplement this pathway. All membrane-localized enzymes are coloured dark green in the image. First, dihydroxyacetone phosphate (or glycerone phosphate) from glycolysis is used by the cytosolic enzyme glycerol-3-phosphate dehydrogenase [NAD(+)] to synthesize sn-glycerol 3-phosphate. Second, the mitochondrial outer membrane enzyme glycerol-3-phosphate acyltransferase esterifies an acyl-group to the sn-1 position of sn-glycerol 3-phosphate to form 1-acyl-sn-glycerol 3-phosphate (lysophosphatidic acid or LPA). Third, the enzyme 1-acyl-sn-glycerol-3-phosphate acyltransferase converts LPA into phosphatidic acid (PA or 1,2-diacyl-sn-glycerol 3-phosphate) by esterifying an acyl-group to the sn-2 position of the glycerol backbone. PA is then transferred to the inner mitochondrial membrane to continue cardiolipin synthesis. Fourth, magnesium-dependent phosphatidate cytidylyltransferase catalyzes the conversion of PA into CDP-diacylglycerol. Fifth, CDP-diacylglycerol--glycerol-3-phosphate 3-phosphatidyltransferase synthesizes phosphatidylglycerophosphate (PGP). Sixth, phosphatidylglycerophosphatase and protein-tyrosine phosphatase dephosphorylates PGP to form phosphatidylglycerol (PG). Last, cardiolipin synthase catalyzes the synthesis of cardiolipin by transferring a phosphatidyl group from a second CDP-diacylglycerol to PG. It requires a divalent metal cation cofactor.

## References
PMID 16678169, PMID 21173190, PMID 22409430, PMID 18238778, PMID 16460752, PMID 24549054, PMID 7772607, PMID 14702039, PMID 17974005